One subsystem of AGORA2 Acinetobacter baumannii AB 2008 15 45, a genome-scale metabolic model of Acinetobacter baumannii AB 2008 15 45, version 2.01: 11 reactions and 8 genes.

- apoprotein + CoA => acyl carrier protein + H+ + adenosine 3,5-bismonophosphate(4-) in the cytosol. acyl-carrier protein synthase (EC 2.7.8.7), no gene assigned.
- 3-methyl-2-oxobutanoate + H2O + 5,10-Methylenetetrahydrofolate => 2-Dehydropantoate + 5,6,7,8-Tetrahydrofolate in the cytosol. 3-methyl-2-oxobutanoate hydroxymethyltransferase (EC 2.1.2.11), encoded by 1221256.3.344.peg.
- 2-Dehydropantoate + H+ + NADPH <=> NADP+ + (R)-Pantoate in the cytosol. 2 dehydropantoate 2 reductase (EC 1.1.1.169), encoded by B752_RS0101660.
- beta-alanine + ATP + (R)-Pantoate => AMP + H+ + (R)-Pantothenate + Diphosphate in the cytosol. pantothenate synthase (EC 6.3.2.1), encoded by 1221256.3.345.peg.
- ATP + (R)-Pantothenate => D-4-Phosphopantothenate + ADP + H+ in the cytosol. Pantothenate Kinase (EC 2.7.1.33), encoded by 1221256.3.3697_9.peg.
- D-4-Phosphopantothenate + ATP + L-cysteine => N-((R)-4-Phosphopantothenoyl)-L-cysteine + AMP + H+ + Diphosphate in the cytosol. Phosphopantothenate-Cysteine Ligase (EC 6.3.2.-, 6.3.2.5), encoded by B752_RS0105365.
- N-((R)-4-Phosphopantothenoyl)-L-cysteine + H+ => CO2 + Pantetheine 4-phosphate in the cytosol. Phosphopantothenoylcysteine Decarboxylase (EC 4.1.1.36), encoded by 1221256.3.1003.peg.
- ATP + H+ + Pantetheine 4-phosphate => Dephospho-CoA + Diphosphate in the cytosol. Phosphopantetheine Adenylyltransferase (Ec 2.7.7.3), encoded by 1221256.3.3743_15.peg.
- ATP + Dephospho-CoA => ADP + CoA + H+ in the cytosol. Dephospho Coenzyme A Kinase (EC 2.7.1.24), encoded by 1221256.3.1736_12.peg.
- ATP + pantetheine <=> ADP + H+ + Pantetheine 4-phosphate in the cytosol. ATP:Pantothenate 4-Phosphotransferase (EC 2.7.1.33), encoded by 1221256.3.3697_9.peg.
- D-4-Phosphopantothenate + CTP + L-cysteine => N-((R)-4-Phosphopantothenoyl)-L-cysteine + CMP + H+ + Diphosphate in the cytosol. (R)-4-Phosphopantothenate:L-Cysteine Ligase Ec:6.3.2.5, encoded by 1221256.3.1003.peg.

Genes: 1221256.3.1736_12.peg, B752_RS0101660, 1221256.3.344.peg, 1221256.3.345.peg, 1221256.3.3697_9.peg, 1221256.3.1003.peg, B752_RS0105365, 1221256.3.3743_15.peg

Subsystem: CoA synthesis